Glycine, serine and threonine metabolism in Enterococcus faecalis DENG1
Subsystem of 1287066.3 (emmamglass/PATHGENN), a genome-scale metabolic model of Enterococcus faecalis DENG1. It holds 20 reactions and 25 genes.
The model file names no subsystems; reactions are grouped by the subsystem or pathway that their identifiers have in BiGG, VMH, KEGG or MetaCyc, so a group may be only a fragment of its pathway.
The model names genes by KEGG entries, such as baci:B1NLA3E_11100. These are probably homologs, not this organism's own genes.

1. D-Glycerate Dehydrogenase (rxn38885_c), EC 1.1.1.79, 1.1.1.81
   NADP + Glycerate <=> Hydroxypyruvate + NADPH + H+  (cytosol)
   Genes: baci:B1NLA3E_11100

2. D-Glycerate Dehydrogenase (rxn27943_c), EC 1.1.1.26, 1.1.1.29, 1.1.1.81
   NAD + Glycerate <=> NADH + H+ + Hydroxypyruvate  (cytosol)
   Genes: baci:B1NLA3E_11100 or tex:Teth514_1080

3. Serine--Glyoxylate Aminotransferase (rxn33134_c), EC 2.6.1.45
   Glyoxalate + L-Serine <=> Glycine + Hydroxypyruvate  (cytosol)
   Genes: tfr:BR63_07000

4. 5,10-Methylenetetrahydrofolate:glycine hydroxymethyltransferase (rxn38130_c), EC 2.1.2.1
   L-Serine + Tetrahydrofolate <=> H2O + Glycine + 5-10-Methylenetetrahydrofolate  (cytosol)
   Genes: aji:C0Z10_10315 or efa:EF2550

5. Arginine-Glycine Transamidinase (rxn19855_c), EC 2.1.4.1
   Glycine + L-Arginine <=> Glycocyamine + Ornithine  (cytosol)
   Genes: pmad:BAY61_05430

6. Glycine Transaminase (rxn35212_c), EC 2.6.1.4, 2.6.1.44
   L-Glutamate + Glyoxalate <=> 2-Oxoglutarate + Glycine  (cytosol)
   Genes: tfr:BR63_07000

7. Serine--Pyruvate Aminotransferase (rxn33642_c), EC 2.6.1.51
   Pyruvate + L-Serine <=> L-Alanine + Hydroxypyruvate  (cytosol)
   Genes: tfr:BR63_07000

8. ATP:L-homoserine O-phosphotransferase (rxn38153_c), EC 2.7.1.39
   L-Homoserine + ATP => O-Phospho-L-homoserine + ADP + H+  (cytosol)
   Genes: efn:DENG_02374 or hsw:Hsw_PA0101

9. O-Phospho-L-homoserine phospho-lyase (adding water) (rxn31088_c), EC 4.2.3.1, 4.2.99.2
   H2O + O-Phospho-L-homoserine => L-Threonine + Phosphate  (cytosol)
   Genes: efa:EF2421

10. L-O-Phosphoserine phosphohydrolase (rxn30983_c), EC 3.1.3.3
   phosphoserine + H2O => Phosphate + L-Serine  (cytosol)
   Genes: obj:EIO64_02585 or pmm:PMM0515 or fpl:Ferp_0598

11. L-Serine Hydro-Lyase (Adding Hydrogen Sulfide, L-Cysteine-Forming) (rxn05909_c), EC 4.2.1.22
   L-Serine + H+ + H2S <=> H2O + L-Cysteine  (cytosol)
   Genes: pbf:CFX0092_A0187

12. CYSTATHIONINE-BETA-SYNTHASE-RXN (rxn30635_c), EC 4.2.1.22
   L-Serine + Homocysteine <=> H2O + (2R)-2-azaniumyl-4-{[(2R)-2-azaniumyl-2-carboxylatoethyl]sulfanyl}butanoate  (cytosol)
   Genes: pbf:CFX0092_A0187

13. L-Serine Ammonia-Lyase (rxn32961_c), EC 4.2.1.13, 4.3.1.17, 4.3.1.19
   L-Serine => NH3 + Pyruvate  (cytosol)
   Genes: efl:EF62_0483 or efl:EF62_2876 or efa:EF0099 or efl:EF62_2875

14. dihydrolipoylprotein:NAD+ oxidoreductase (rxn30386_c), EC 1.8.1.4
   Dihydrolipolprotein + NAD <=> Lipoylprotein + NADH + H+  (cytosol)
   Genes: efs:EFS1_1417 or efl:EF62_1807

15. Aspartate Kinase (rxn27724_c), EC 2.7.2.4
   ATP + L-Aspartate <=> 4-Phospho-L-aspartate + ADP  (cytosol)
   Genes: efa:EF0368

16. Aspartate-Semialdehyde Dehydrogenase (rxn33374_c), EC 1.2.1.11
   NADPH + H+ + 4-Phospho-L-aspartate <=> L-Aspartate4-semialdehyde + NADP + Phosphate  (cytosol)
   Genes: kci:CKCE_0405 or efa:EF1183

17. Homoserine Dehydrogenase (rxn27933_c), EC 1.1.1.3
   NAD + L-Homoserine <=> NADH + H+ + L-Aspartate4-semialdehyde  (cytosol)
   Genes: efn:DENG_02376

18. Homoserine Dehydrogenase (rxn27932_c), EC 1.1.1.3
   NADP + L-Homoserine <=> NADPH + H+ + L-Aspartate4-semialdehyde  (cytosol)
   Genes: efn:DENG_02376

19. Creatine amidinohydrolase (rxn01142_c), EC 3.5.3.3
   Creatine + H2O => Urea + Sarcosine  (cytosol)
   Genes: mamo:A6B35_32655

20. R09800 (rxn16641_c), EC 3.5.4.44
   Ectoine + H2O <=> (2S)-2-acetamido-4-aminobutanoate  (cytosol)
   Genes: bbev:BBEV_1548